Purine catabolism in Desulfovibrio sp.
Subsystem of Desulfovibrio sp. 3_1_syn3 (cgj-tang/MAMBO_MCMC_run), a genome-scale metabolic model of Desulfovibrio sp.. It holds 6 reactions and 4 genes.
The model file names no subsystems; reactions are grouped by the subsystem or pathway that their identifiers have in BiGG, VMH, KEGG or MetaCyc, so a group may be only a fragment of its pathway.

1. 5aizc decarboxylase (5AIZCDC), EC 4.1.1.21
   5-amino-1-(5-phospho-D-ribosyl)imidazole-4-carboxylate + proton → 5-amino-1-(5-phospho-D-ribosyl)imidazole + carbon dioxide  (cytosol)
   Genes: 0000000.0.peg.764

2. R06605 (unclear reaction, KEGG) (ALLTNRS)
   5-Hydroxy-2-oxo-4-ureido-2,5-dihydro-1H-imidazole-5-carboxylate + proton → (R)-Allantoin + carbon dioxide  (cytosol)

3. 2-oxo-4-hydroxy-4-carboxy-5-ureidoimidazoline decarboxylase (ALLTNS), EC 4.1.1.97
   5-Hydroxy-2-oxo-4-ureido-2,5-dihydro-1H-imidazole-5-carboxylate + proton → Allantoin + carbon dioxide  (cytosol)

4. RE3352 (RE3352C), EC 1.1.1.184
   5-Hydroxyisourate + Water ⇌ Allantoin + carbon dioxide  (cytosol)

5. Xanthine phosphoribosyltransferase, reversible (XPPTr), EC 2.4.2.22, 2.4.2.8
   Diphosphate + Xanthosine 5'-phosphate ⇌ 5-Phospho-alpha-D-ribose 1-diphosphate + Xanthine  (cytosol)
   Genes: 0000000.0.peg.1482

6. xanthine:NAD+ oxidoreductase Purine metabolism EC:1.17.1.4 (r0502)
   Water + Nicotinamide adenine dinucleotide + Xanthine → proton + Nicotinamide adenine dinucleotide - reduced + Urate  (cytosol)
   Genes: (0000000.0.peg.1104 and 0000000.0.peg.3129) or 0000000.0.peg.3129

Genes: 0000000.0.peg.764, 0000000.0.peg.1482, 0000000.0.peg.1104, 0000000.0.peg.3129